Organism: Saccharomyces cerevisiae
Category: Metabolic

Summary
The biosynthesis of cardiolipin (CL) begins in the endoplasmic reticulum. Glycerone phosphate interacts with an NADPH resulting in the release of NADP and glycerol 3-phosphate. Glycerol 3-phosphate reacts with glycerol-3-phosphate O-acyltransferase resulting in the release of 1-acyl-sn-glycerol 3-phosphate (lysophosphatidic acid or LysoPA). The resulting compound reacts with an acyl-CoA via lysophosphatidate acyltransferase, resulting in the release of a phosphatidic acid (PA or 1,2-diacyl-sn-glycerol 3-phosphate). Phosphatidic acid is transported to the mitochondrial outer membrane. Once in, it gets transported into the mitochondrial inner membrane. The phosphatidic acid reacts with cytidine triphosphate through a phosphatidate cytidyltransferase resulting in the release of a CDP-diacylglycerol (CDP-DG). The resulting compound reacts with a glycerol 3-phosphate through a CDP-diacylglycerol-glycerol-3-phosphate 3-phosphatidyltransferase resulting in the release of cytidine monophosphate and phosphatidylglycerophosphate (PGP). PGP reacts with phosphatidylglycerophosphatase GEP4 resulting in the release of phosphatidylglycerol (PG). PG reacts with a CDP-DG through a cardiolipin synthase resulting in the release of CL and cytidine monophosphate. Cardiolipin remodelling begins with the removal of an acyl chain to form 1-monolysocardiolipin (1-MLCL) via the lipase Cld1p. This is followed by the enzyme Taz1p transferring an acyl chain from a phospholipid (e.g. phosphatidylcholine) to reform cardiolipin.

Reactions
1. Hydrogen Ion + Glycerone phosphate + NADPH => NADP + Glycerol 3-phosphate
2. (2E)-Hexadecenoyl-CoA + Glycerol 3-phosphate => Coenzyme A + 1-palmitoylglycerol 3-phosphate; catalyst: Glycerol-3-phosphate O-acyltransferase (GPT2, SCT1)
3. Palmityl-CoA + 1-palmitoylglycerol 3-phosphate => Coenzyme A + PA(14:0/14:1(11Z)); catalyst: oleoyl-CoA: lysophosphatidate acyltransferase (LOA1, ALE1, TGL4, SLC1, TGL5)
4. Transport: PA(14:0/14:1(11Z)) [Mitochondrial Outer Membrane] => PA(14:0/14:1(11Z)) [Inner Membrane]; transporter: Ups1/Mdm35p heterodimer (UPS1, MDM35)
5. Transport: PA(14:0/14:1(11Z)) [Endoplasmic Reticulum] => PA(14:0/14:1(11Z)) [Mitochondrial Outer Membrane]; transporter: ERMES COMPLEX (MMM1, MDM12, MDM10, MDM34)
6. PA(14:0/14:1(11Z)) + Cytidine triphosphate + Hydrogen Ion => CDP-DG(14:0/14:1(11Z)) + Pyrophosphate; catalyst: Phosphatidate cytidylyltransferase (CDS1, TAM41); EC 2.7.7.41
7. CDP-DG(14:0/14:1(11Z)) + Glycerol 3-phosphate => Cytidine monophosphate + PGP(16:0/16:0) + Hydrogen Ion; catalyst: CDP-diacylglycerol--glycerol-3-phosphate 3-phosphatidyltransferase (PGS1); EC 2.7.8.5
8. Water + PGP(16:0/16:0) => PG(16:0/16:0) + Phosphate; catalyst: Phosphatidylglycerophosphatase GEP4, mitochondrial (GEP4); EC 3.1.3.27
9. PG(16:0/16:0) + CDP-DG(18:1(11Z)/20:0) => Cytidine monophosphate + CL(14:0/14:1(11Z)/18:1(11Z)/20:0) + Hydrogen Ion; catalyst: Cardiolipin synthase (CMP-forming) (CRD1); EC 2.7.8.41
10. CL(14:0/14:1(11Z)/18:1(11Z)/20:0) => CL(14:0/14:1(11Z)/18:1(11Z)/20:0) (the change is not specified)
11. CL(14:0/14:1(11Z)/18:1(11Z)/20:0) => 1-MLCL(0:0/16:0/16:0/16:0); catalyst: lipase Cldp1 (CENPK1137D_3078)
12. 1-MLCL(0:0/16:0/16:0/16:0) => 2-MLCL(16:0/16:0/16:0/0:0)
13. 2-MLCL(16:0/16:0/16:0/0:0) => 2-MLCL(16:0/16:0/16:0/0:0) (the change is not specified)
14. 2-MLCL(16:0/16:0/16:0/0:0) => CL(14:0/14:1(11Z)/18:1(11Z)/20:0); catalyst: transacylase Taz1p (CENPK1137D_1833)

Proteins
Glycerol-3-phosphate O-acyltransferase 2 (GPT2, P36148); Glycerol-3-phosphate O-acyltransferase 1 (SCT1, P32784); acyl-CoA:lyso-phospholipid acyltransferase (ALE1, Q08548); Probable 1-acyl-sn-glycerol-3-phosphate acyltransferase (SLC1, P33333); Lipase 4 (TGL4, P36165); Lysophosphatidic acid:oleoyl-CoA acyltransferase 1 (LOA1, Q06508); Lipase 5 (TGL5, Q12043); CDP-diacylglycerol--glycerol-3-phosphate 3-phosphatidyltransferase (PGS1, P25578); Phosphatidate cytidylyltransferase, mitochondrial (TAM41, P53230); Phosphatidylglycerophosphatase GEP4, mitochondrial (GEP4, P38812); Protein UPS1, mitochondrial (UPS1, Q05776); Mitochondrial distribution and morphology protein 34 (MDM34, P53083); Phosphatidate cytidylyltransferase (CDS1, P38221); Mitochondrial distribution and morphology protein 35 (MDM35, O60200); Maintenance of mitochondrial morphology protein 1 (MMM1, P41800); Mitochondrial distribution and morphology protein 10 (MDM10, P18409); Mitochondrial distribution and morphology protein 12 (MDM12, Q92328); Cardiolipin synthase (CMP-forming) (CRD1, Q07560); lipase Cldp1 (CENPK1137D_3078, N1P9W4); transacylase Taz1p (CENPK1137D_1833, N1NWI7)

Metabolites
(2E)-Hexadecenoyl-CoA; 1-MLCL(0:0/16:0/16:0/16:0); 1-palmitoylglycerol 3-phosphate; 2-MLCL(16:0/16:0/16:0/0:0); CDP-DG(14:0/14:1(11Z)); CDP-DG(18:1(11Z)/20:0); CL(14:0/14:1(11Z)/18:1(11Z)/20:0); Coenzyme A; Cytidine monophosphate; Cytidine triphosphate; Glycerol 3-phosphate; Glycerone phosphate; Hydrogen Ion; NADP; NADPH; PA(14:0/14:1(11Z)); PG(16:0/16:0); PGP(16:0/16:0); Palmityl-CoA; Phosphate; Pyrophosphate; Water

Pathway: Cardiolipin Biosynthesis CL(14:0/14:1(11Z)/18:1(11Z)/20:0) (SMP0007555, PW008413)